Pentose phosphate pathway - Selenomonas sp. oral taxon 136
KEGG pathway selo00030
Organism: Selenomonas sp. oral taxon 136 (Prokaryotes > Bacteria > other Bacillota > Selenomonas)
Projected from a reference pathway through KEGG orthologs, so not all of it need apply to this organism.
Class: Metabolism > Carbohydrate metabolism

Pentose phosphate pathway (Pentose phosphate cycle) (module M00004, partly present)
(1) beta-D-Glucose 6-phosphate => D-Glucono-1,5-lactone 6-phosphate. Reaction R02736 or R10907. No gene is listed for this step.
(2) D-Glucono-1,5-lactone 6-phosphate => 6-Phospho-D-gluconate. Reaction R02035. No gene is listed for this step.
(3) 6-Phospho-D-gluconate => D-Ribulose 5-phosphate. 6-Phospho-D-gluconate + NADP+ <=> D-Ribulose 5-phosphate + CO2 + NADPH + H+ (R01528, EC 1.1.1.44). Catalysed by 6-phosphogluconate dehydrogenase: AXE86_02340, AXE86_07055. Alternatively: 6-Phospho-D-gluconate + NAD+ <=> D-Ribulose 5-phosphate + CO2 + NADH + H+ (R10221, EC 1.1.1.343). Catalysed by 6-phosphogluconate dehydrogenase: AXE86_02340, AXE86_07055.
(4) D-Ribulose 5-phosphate <=> D-Xylulose 5-phosphate (R01529, EC 5.1.3.1). Catalysed by ribulose-phosphate 3-epimerase: AXE86_01450, AXE86_02690.
(5) From the product of step 3: D-Ribulose 5-phosphate <=> D-Ribose 5-phosphate. D-Ribose 5-phosphate <=> D-Ribulose 5-phosphate (R01056, EC 5.3.1.6). Catalysed by ribose 5-phosphate isomerase B: AXE86_02115, AXE86_02695.
(6) D-Ribose 5-phosphate + D-Xylulose 5-phosphate <=> Sedoheptulose 7-phosphate + D-Glyceraldehyde 3-phosphate. Sedoheptulose 7-phosphate + D-Glyceraldehyde 3-phosphate <=> D-Ribose 5-phosphate + D-Xylulose 5-phosphate (R01641, EC 2.2.1.1). Catalysed by transketolase: AXE86_08915, AXE86_11445, AXE86_11450.
(7) Sedoheptulose 7-phosphate + D-Glyceraldehyde 3-phosphate <=> D-Erythrose 4-phosphate + D-Fructose 6-phosphate. Reaction R08575. No gene is listed for this step.
(8) D-Erythrose 4-phosphate + D-Xylulose 5-phosphate <=> D-Fructose 6-phosphate + D-Glyceraldehyde 3-phosphate. D-Fructose 6-phosphate + D-Glyceraldehyde 3-phosphate <=> D-Erythrose 4-phosphate + D-Xylulose 5-phosphate (R01067, EC 2.2.1.1). Catalysed by transketolase: AXE86_08915, AXE86_11445, AXE86_11450.
(9) D-Fructose 6-phosphate <=> alpha-D-Glucose 6-phosphate. alpha-D-Glucose 6-phosphate <=> D-Fructose 6-phosphate (R13199, EC 5.3.1.9). Catalysed by glucose-6-phosphate isomerase: AXE86_09180.
(10) alpha-D-Glucose 6-phosphate <=> beta-D-Glucose 6-phosphate (R02739, EC 5.3.1.9). Catalysed by glucose-6-phosphate isomerase: AXE86_09180.

Formaldehyde assimilation, ribulose monophosphate pathway (module M00345, partly present)
(1) D-Ribulose 5-phosphate + Formaldehyde <=> D-arabino-Hex-3-ulose 6-phosphate. Reaction R05338. No gene is listed for this step.
(2) D-arabino-Hex-3-ulose 6-phosphate <=> D-Fructose 6-phosphate. Reaction R05339. No gene is listed for this step.
(3) D-Fructose 6-phosphate => D-Fructose 1,6-bisphosphate. ATP + D-Fructose 6-phosphate <=> ADP + D-Fructose 1,6-bisphosphate (R00756, EC 2.7.1.11). Catalysed by 6-phosphofructokinase 1: AXE86_03915, AXE86_05400; ATP-dependent phosphofructokinase / diphosphate-dependent phosphofructokinase: AXE86_02220.
(4) D-Fructose 1,6-bisphosphate <=> D-Glyceraldehyde 3-phosphate. D-Fructose 1,6-bisphosphate <=> Glycerone phosphate + D-Glyceraldehyde 3-phosphate (R01068, EC 4.1.2.13). Catalysed by fructose-bisphosphate aldolase, class I: AXE86_06640, AXE86_06775; fructose-bisphosphate aldolase, class II: AXE86_11430.

Further reactions
  2-Dehydro-3-deoxy-6-phospho-D-gluconate <=> D-Glyceraldehyde 3-phosphate + Pyruvate (R05605, EC 4.1.2.14). Catalysed by 2-dehydro-3-deoxyphosphogluconate aldolase / (4S)-4-hydroxy-2-oxoglutarate aldolase: AXE86_05810.
  D-Ribose 5-phosphate <=> 5-Phospho-alpha-D-ribose 1-diphosphate. ATP + D-Ribose 5-phosphate <=> AMP + 5-Phospho-alpha-D-ribose 1-diphosphate (R01049, EC 2.7.6.1). Catalysed by ribose-phosphate pyrophosphokinase: AXE86_10490.
  2-Dehydro-3-deoxy-D-gluconate => 2-Dehydro-3-deoxy-6-phospho-D-gluconate. ATP + 2-Dehydro-3-deoxy-D-gluconate <=> ADP + 2-Dehydro-3-deoxy-6-phospho-D-gluconate (R01541, EC 2.7.1.45). Catalysed by 2-dehydro-3-deoxygluconokinase: AXE86_05815.
  D-Fructose 6-phosphate <=> D-Fructose 1,6-bisphosphate. Diphosphate + D-Fructose 6-phosphate <=> Orthophosphate + D-Fructose 1,6-bisphosphate (R00764, EC 2.7.1.90). Catalysed by ATP-dependent phosphofructokinase / diphosphate-dependent phosphofructokinase: AXE86_02220.
  D-Fructose 1,6-bisphosphate => D-Fructose 6-phosphate. D-Fructose 1,6-bisphosphate + H2O <=> D-Fructose 6-phosphate + Orthophosphate (R00762, EC 3.1.3.11). Catalysed by fructose-1,6-bisphosphatase III: AXE86_02365.
  alpha-D-Glucose 6-phosphate <=> beta-D-Fructose 6-phosphate (R02740, EC 5.3.1.9). Catalysed by glucose-6-phosphate isomerase: AXE86_09180.
  D-Gluconic acid => 6-Phospho-D-gluconate. ATP + D-Gluconic acid <=> ADP + 6-Phospho-D-gluconate (R01737, EC 2.7.1.12). Catalysed by gluconokinase: AXE86_07050.
  D-Glycerate => 2-Phospho-D-glycerate. D-Glycerate + ATP <=> 2-Phospho-D-glycerate + ADP (R08572, EC 2.7.1.165). Catalysed by glycerate 2-kinase: AXE86_06405.
  alpha-D-Ribose 1-phosphate <=> D-Ribose 5-phosphate (R01057, EC 5.4.2.7). Catalysed by phosphopentomutase: AXE86_09120.
  2-Deoxy-D-ribose 1-phosphate <=> 2-Deoxy-D-ribose 5-phosphate (R02749, EC 5.4.2.7). Catalysed by phosphopentomutase: AXE86_09120.
  2-Deoxy-D-ribose 5-phosphate <=> D-Glyceraldehyde 3-phosphate. 2-Deoxy-D-ribose 5-phosphate <=> D-Glyceraldehyde 3-phosphate + Acetaldehyde (R01066, EC 4.1.2.4). Catalysed by deoxyribose-phosphate aldolase: AXE86_06275.
  Deoxyribose <=> 2-Deoxy-D-ribose 5-phosphate. 2-Deoxy-D-ribose 5-phosphate + ADP <=> Deoxyribose + ATP (R02750, EC 2.7.1.229). Catalysed by deoxyribokinase: AXE86_06770.

Modules complete in this genome
  PRPP biosynthesis, ribose-5P => PRPP (M00005)
